One subsystem of SRR9220794.asm1 (Gibbons-Lab/2021_microbiome_course_data), a genome-scale metabolic model of an organism or community that the file does not name: 3 reactions and 4 genes.
The model file names no subsystems; reactions are grouped by the subsystem or pathway that their identifiers have in BiGG, VMH, KEGG or MetaCyc, so a group may be only a fragment of its pathway.

1. Phosphoribosylamine---glycine ligase, EC 6.3.4.13
   ATP + Glycine + 5-Phospho-beta-D-ribosylamine <-> ADP + N1-(5-Phospho-D-ribosyl)glycinamide + H+ + Phosphate  (cytosol)
   Genes: k141_176_27
   KEGG R04144; MetaNetX MNXR103139

2. Phosphoribosylformylglycinamidine cyclo-ligase, EC 6.3.3.1
   ATP + 2-(Formamido)-N1-(5-phospho-D-ribosyl)acetamidine -> ADP + 5-amino-1-(5-phospho-D-ribosyl)imidazole + Phosphate + H+  (cytosol)
   Genes: k141_145_42
   Rhea 23032, 23033; MetaNetX MNXR138720

3. Phosphoribosylaminoimidazole carboxylase  ATP dependent
   5-amino-1-(5-phospho-D-ribosyl)imidazole + ATP + CO2 + H2O -> 5-amino-1-(5-phospho-D-ribosyl)imidazole-4-carboxylate + ADP + 2 H+ + Phosphate  (cytosol)
   Genes: k141_76_10 and k141_76_11
   MetaNetX MNXR95643

Genes: k141_76_10, k141_76_11, k141_176_27, k141_145_42

Subsystem: Purine metabolism (De novo)